Bacillota_E_sp_3 (MetabioinfomicsLab/Sanguineti_2025_code): seed.pwy155
Organism: an organism or community that the file does not name
3 reactions and 1 gene.

1. UDP-N-acetyl-D-glucosamine 2-epimerase, EC 5.1.3.14
   H2O + UDP-N-acetylglucosamine => UDP + N-Acetyl-D-mannosamine  (cytosol)
   Genes: mca_mca_bin_173119_contig_42142_2_1006
   KEGG R00414; MetaNetX MNXR105025

2. UDP-N-acetyl-D-glucosamine 2-epimerase, EC 5.1.3.14
   UDP-N-acetylglucosamine <=> UDP-N-acetyl-D-mannosamine  (cytosol)
   Genes: mca_mca_bin_173119_contig_42142_2_1006
   MetaNetX MNXR105024

3. N-acetyl-D-mannosamine N-acetylmannosaminohydrolase, EC 5.1.3.14
   H2O + UDP-N-acetyl-D-mannosamine => UDP + N-Acetyl-D-mannosamine  (cytosol)
   Genes: mca_mca_bin_173119_contig_42142_2_1006
   MetaNetX MNXR107680